One subsystem of SRR9275304.asm1 (Gibbons-Lab/2021_microbiome_course_data), a genome-scale metabolic model of an organism or community that the file does not name: 3 reactions and 1 gene.
The model file names no subsystems; reactions are grouped by the subsystem or pathway that their identifiers have in BiGG, VMH, KEGG or MetaCyc, so a group may be only a fragment of its pathway.

- DAMP + DATP <=> 2 DADP in the cytosol. Adenylate kinase (d form), encoded by k141_53_83.
- CMP + CTP <=> 2 CDP in the cytosol. Adenylate kinase, encoded by k141_53_83.
- CTP + DCMP <=> CDP + DCDP in the cytosol. Adenylate kinase, encoded by k141_53_83.

Subsystem: Nucleotides